Dielma_fastidiosa_AF31 (FreilichLab/Supplementary_methanogenesis): Nicotinate and nicotinamide metabolism
Organism: Dielma fastidiosa
16 reactions and 10 genes.
The model file names no subsystems; reactions are grouped by the subsystem or pathway that their identifiers have in BiGG, VMH, KEGG or MetaCyc, so a group may be only a fragment of its pathway.

- O2 + L-Aspartate → H+ + H2O2 + Iminoaspartate in the cytosol_0. L aspartate oxygen oxidoreductase (EC 1.4.3.16), no gene assigned.
- Iminoaspartate + Glycerone-phosphate → H+ + 2 H2O + Quinolinate + Phosphate in the cytosol_0. glycerone phosphate iminosuccinate alkyltransferase cyclizing (EC 2.5.1.72), no gene assigned.
- 2 H+ + Quinolinate + PRPP → CO2 + Nicotinate ribonucleotide + PPi in the cytosol_0. Nicotinate nucleotide pyrophosphate phosphoribosyltransferase carboxylating (EC 2.4.2.19), encoded by fig_6666666_901742_peg_124.
- Nicotinate ribonucleotide + PPi ⇌ H+ + Niacin + PRPP in the cytosol_0. Nicotinate D ribonucleotide diphosphate phosphoribosyltransferase (EC 2.4.2.11), encoded by fig_6666666_901742_peg_3077.
- Nicotinate D-ribonucleoside + Phosphate ⇌ Ribose 1-phosphate + Niacin in the cytosol_0. Nicotinate D-ribonucleoside:orthophosphate ribosyltransferase (EC 2.4.2.1), encoded by fig_6666666_901742_peg_2366.
- N-Ribosylnicotinamide + Phosphate ⇌ Ribose 1-phosphate + Nicotinamide in the cytosol_0. N-Ribosylnicotinamide:orthophosphate ribosyltransferase (EC 2.4.2.1), encoded by fig_6666666_901742_peg_2366.
- H2O + Nicotinamide → Niacin + NH3 in the cytosol_0. Nicotinamide amidohydrolase (EC 3.5.1.19, 3.5.1.4), encoded by fig_6666666_901742_peg_1001.
- Nicotinate ribonucleotide + H2O → H+ + Nicotinate D-ribonucleoside + Phosphate in the cytosol_0. Nicotinate D-ribonucleotide phosphohydrolase (EC 3.1.3.5), encoded by fig_6666666_901742_peg_3396.
- Nicotinate ribonucleotide + ATP ⇌ Deamido-NAD + PPi in the cytosol_0. ATP:nicotinamide-nucleotide adenylyltransferase (EC 2.7.7.1, 2.7.7.18), encoded by fig_6666666_901742_peg_362.
- ATP + Deamido-NAD + NH3 → PPi + NAD + AMP in the cytosol_0. deamido NAD plus ammonia ligase AMP forming (EC 6.3.1.5, 6.3.5.1), encoded by fig_6666666_901742_peg_1961 or fig_6666666_901742_peg_638.
- H2O + ATP + Deamido-NAD + L-Glutamine → PPi + NAD + L-Glutamate + AMP in the cytosol_0. Deamido-NAD+:L-glutamine amido-ligase (AMP-forming) (EC 6.3.5.1), encoded by fig_6666666_901742_peg_1961 or fig_6666666_901742_peg_638.
- ATP + NAD ⇌ NADP + ADP in the cytosol_0. ATP:NAD+ 2'-phosphotransferase (EC 2.7.1.23), encoded by fig_6666666_901742_peg_2678.
- H2O + N-Ribosylnicotinamide → H+ + D-Ribose + Nicotinamide in the cytosol_0. Reaction Added from: gene association: original name:N-ribosylnicotinamide ribohydrolase added from:Erysipelotrichaceae_SEED_model (EC 3.2.2.1), no gene assigned.
- H2O + Nicotinamide ribonucleotide → H+ + N-Ribosylnicotinamide + Phosphate in the cytosol_0. Nicotinamide ribonucleotide phosphohydrolase (EC 3.1.3.5), encoded by fig_6666666_901742_peg_3396.
- ATP + N-Ribosylnicotinamide ⇌ Nicotinamide ribonucleotide + ADP in the cytosol_0. ATP:N-ribosylnicotinamide 5'-phosphotransferase (EC 2.7.1.22), encoded by fig_6666666_901742_peg_144.
- ATP + Nicotinamide ribonucleotide ⇌ PPi + NAD in the cytosol_0. ATP:nicotinamide-nucleotide adenylyltransferase (EC 2.7.7.1, 2.7.7.18), encoded by fig_6666666_901742_peg_362.